gapfilled_cpd00050_c0 (C-CoMP-STC/GEM-mit1002): Pyrimidine metabolism
Organism: an organism or community that the file does not name
71 reactions and 32 genes.
The model file names no subsystems; reactions are grouped by the subsystem or pathway that their identifiers have in BiGG, VMH, KEGG or MetaCyc, so a group may be only a fragment of its pathway.

1. ATP:CMP phosphotransferase (rxn00364_c0), EC 2.7.4.14, 2.7.4.25
   ATP + CMP + H+ <-> ADP + CDP  (cytosol)
   Genes: 2105

2. CDP phosphohydrolase (rxn00366_c0), EC 3.6.1.5, 3.6.1.6
   H2O + CDP -> Phosphate + CMP + 2 H+  (cytosol)
   Genes: 476

3. 2'-Deoxycytidine diphosphate:oxidized-thioredoxin 2'-oxidoreductase (rxn06076_c0), EC 1.17.4.1
   CDP + trdrd -> H2O + dCDP + trdox  (cytosol)
   Genes: 2111 or 2110

4. ATP:dCDP phosphotransferase (rxn01673_c0), EC 2.7.4.6
   ATP + dCDP <-> ADP + dCTP  (cytosol)
   Genes: 2695

5. dCTP:cytidine 5'-phosphotransferase (rxn01705_c0), EC 2.7.1.48
   dCTP + Cytidine <-> CMP + H+ + dCDP  (cytosol)
   Genes: 3386

6. ATP:dCMP phosphotransferase (rxn01219_c0), EC 2.7.4.14, 2.7.4.25
   ATP + H+ + dCMP <-> ADP + dCDP  (cytosol)
   Genes: 2105

7. dCTP:uridine 5'-phosphotransferase (rxn01674_c0), EC 2.7.1.48
   Uridine + dCTP <-> H+ + UMP + dCDP  (cytosol)
   Genes: 3386

8. dATP:uridine 5'-phosphotransferase (rxn01129_c0), EC 2.7.1.48
   dATP + Uridine <-> H+ + UMP + dADP  (cytosol)
   Genes: 3386

9. Uridine 5'-monophosphate phosphohydrolase (rxn00708_c0), EC 3.1.3.5
   H2O + UMP -> Phosphate + Uridine  (cytosol)
   Genes: 849 or 498 or 684

10. dTTP:uridine 5'-phosphotransferase (rxn01516_c0), EC 2.7.1.48
   Uridine + TTP -> H+ + UMP + dTDP  (cytosol)
   Genes: 3386

11. dGTP:uridine 5'-phosphotransferase (rxn01370_c0), EC 2.7.1.48
   dGTP + Uridine <-> H+ + UMP + dGDP  (cytosol)
   Genes: 3386

12. ATP:UMP phosphotransferase (rxn00119_c0), EC 2.7.4.14, 2.7.4.22, 2.7.4.4
   ATP + H+ + UMP <-> ADP + UDP  (cytosol)
   Genes: 980

13. dUTP:uridine 5'-phosphotransferase (rxn01679_c0), EC 2.7.1.48
   Uridine + dUTP <-> H+ + UMP + dUDP  (cytosol)
   Genes: 3386

14. ITP:uridine 5'-phosphotransferase (rxn00715_c0), EC 2.7.1.48
   ITP + Uridine <-> H+ + IDP + UMP  (cytosol)
   Genes: 3386

15. ITP:cytidine 5'-phosphotransferase (rxn00707_c0), EC 2.7.1.48
   ITP + Cytidine <-> CMP + H+ + IDP  (cytosol)
   Genes: 3386

16. dUTP:cytidine 5'-phosphotransferase (rxn01706_c0), EC 2.7.1.48
   dUTP + Cytidine <-> CMP + H+ + dUDP  (cytosol)
   Genes: 3386

17. ATP:dUDP phosphotransferase (rxn01678_c0), EC 2.7.4.6
   ATP + dUDP <-> ADP + dUTP  (cytosol)
   Genes: 2695

18. ATP:dUMP phosphotransferase (rxn01517_c0), EC 2.7.4.4, 2.7.4.9
   ATP + H+ + dUMP <-> ADP + dUDP  (cytosol)
   Genes: 1669

19. dGTP:cytidine 5'-phosphotransferase (rxn01510_c0), EC 2.7.1.48
   dGTP + Cytidine <-> CMP + H+ + dGDP  (cytosol)
   Genes: 3386

20. ATP:dTDP phosphotransferase (rxn01512_c0), EC 2.7.4.6
   ATP + dTDP <-> ADP + TTP  (cytosol)
   Genes: 2695

21. dTTP:cytidine 5'-phosphotransferase (rxn01515_c0), EC 2.7.1.48
   TTP + Cytidine -> CMP + H+ + dTDP  (cytosol)
   Genes: 3386

22. ATP:dTMP phosphotransferase (rxn01513_c0), EC 2.7.4.12, 2.7.4.13, 2.7.4.9
   ATP + H+ + dTMP <-> ADP + dTDP  (cytosol)
   Genes: 1669

23. UTP:uridine 5'-phosphotransferase (rxn00712_c0), EC 2.7.1.48
   UTP + Uridine -> UDP + H+ + UMP  (cytosol)
   Genes: 3386

24. GTP:uridine 5'-phosphotransferase (rxn00713_c0), EC 2.7.1.48
   GTP + Uridine -> GDP + H+ + UMP  (cytosol)
   Genes: 3386

25. ATP:uridine 5'-phosphotransferase (rxn00709_c0), EC 2.7.1.48
   ATP + Uridine -> ADP + H+ + UMP  (cytosol)
   Genes: 3386

26. Uridine ribohydrolase (rxn00797_c0), EC 3.2.2.3, 3.2.2.8
   H2O + Uridine <-> Uracil + D-Ribose  (cytosol)

27. UMP:diphosphate phospho-alpha-D-ribosyltransferase (rxn00711_c0), EC 2.4.2.9
   Uracil + PRPP -> PPi + H+ + UMP  (cytosol)
   Genes: 2792

28. uracil,FMNH2:oxygen oxidoreductase (uracil hydroxylating, ring-opening) (rxn16776_c0), EC 1.14.99.46
   O2 + Uracil + FMNH2 -> FMN + (2Z)-3-(carbamoylamino)prop-2-eneperoxoic acid  (cytosol)
   Genes: 3356

29. (Z)-3-ureidoacrylate-peracid amidohydrolase (rxn16794_c0), EC 3.5.1.-, 3.5.1.110
   H2O + (2Z)-3-(carbamoylamino)prop-2-eneperoxoic acid <-> H+ + Carbamate + (2Z)-3-aminoprop-2-eneperoxoic acid  (cytosol)
   Genes: 3355

30. Ureidoacrylate amidohydrolase (rxn16826_c0), EC 3.5.1.110
   H2O + (2Z)-3-(carbamoylamino)prop-2-enoate <-> H+ + Carbamate + (2Z)-3-aminoprop-2-enoate  (cytosol)
   Genes: 3355

31. R09982 (rxn16828_c0)
   (2Z)-3-aminoprop-2-enoate -> (2Z)-3-aminoprop-2-eneperoxoic acid  (cytosol)
   Genes: 3354

32. R09983 (rxn16829_c0), EC 3.5.1.-
   H2O + H+ + (2Z)-3-aminoprop-2-enoate -> NH3 + 3-Oxopropanoate  (cytosol)
   Genes: 3353

33. 3-hydroxypropionate:NADP+ oxidoreductase (rxn16149_c0), EC 1.1.1.-, 1.1.1.298
   NADP + Hydracrylic acid <-> NADPH + H+ + 3-Oxopropanoate  (cytosol)
   Genes: 3352

34. Uridine:phosphate alpha-D-ribosyltransferase (rxn01366_c0), EC 2.4.2.2, 2.4.2.3
   Phosphate + Uridine <-> Uracil + Ribose 1-phosphate  (cytosol)

35. 5,6-Dihydrouracil:NAD+ oxidoreductase (rxn00719_c0), EC 1.3.1.1
   NAD + Hydrouracil <-> NADH + H+ + Uracil  (cytosol)

36. 5,6-Dihydrouracil:NADP+ oxidoreductase (rxn00720_c0), EC 1.3.1.2
   NADP + Hydrouracil <-> NADPH + H+ + Uracil  (cytosol)

37. dATP:cytidine 5'-phosphotransferase (rxn01128_c0), EC 2.7.1.48
   dATP + Cytidine <-> CMP + H+ + dADP  (cytosol)
   Genes: 3386

38. dCTP aminohydrolase (rxn01672_c0), EC 3.5.4.13
   H2O + H+ + dCTP -> NH3 + dUTP  (cytosol)
   Genes: 2404

39. NADPH:oxidized-thioredoxin oxidoreductase (rxn05289_c0), EC 1.6.4.5, 1.8.1.9
   NADPH + H+ + trdox <-> NADP + trdrd  (cytosol)
   Genes: 1761

40. 2'-Deoxyuridine 5'-diphosphate:oxidized-thioredoxin 2'-oxidoreductase (rxn06075_c0), EC 1.17.4.1
   UDP + trdrd -> H2O + dUDP + trdox  (cytosol)
   Genes: 2111 or 2110

41. ATP:CDP phosphotransferase (rxn00409_c0), EC 2.7.4.6
   ATP + CDP <-> ADP + CTP  (cytosol)
   Genes: 2695

42. CTP aminohydrolase (rxn00407_c0), EC 3.5.4.13
   H2O + CTP + H+ -> NH3 + UTP  (cytosol)
   Genes: 2404

43. Uridine triphosphate pyrophosphohydrolase (rxn00463_c0), EC 3.6.1.19, 3.6.1.8
   H2O + UTP -> PPi + 2 H+ + UMP  (cytosol)
   Genes: 775

44. UTP:L-glutamine amido-ligase (ADP-forming) (rxn00412_c0), EC 6.3.4.2
   H2O + ATP + L-Glutamine + UTP -> ADP + Phosphate + L-Glutamate + CTP + 2 H+  (cytosol)
   Genes: 928

45. CTP diphosphohydrolase (diphosphate-forming) (rxn00367_c0), EC 3.6.1.-, 3.6.1.65, 3.6.1.8
   H2O + CTP -> PPi + CMP + 2 H+  (cytosol)
   Genes: 775

46. UTP:ammonia ligase(ADP-forming) (rxn00410_c0), EC 6.3.4.2
   ATP + NH3 + UTP -> ADP + Phosphate + CTP + 2 H+  (cytosol)
   Genes: 928

47. UTP:cytidine 5'-phosphotransferase (rxn00368_c0), EC 2.7.1.48
   UTP + Cytidine -> UDP + CMP + H+  (cytosol)
   Genes: 3386

48. ATP:UDP phosphotransferase (rxn00117_c0), EC 2.7.4.6
   ATP + UDP <-> ADP + UTP  (cytosol)
   Genes: 2695

49. ATP:2'-deoxy-5-hydroxymethylcytidine-5'-diphosphate phosphotransferase (rxn00107_c0), EC 2.7.4.6
   ATP + 2'-Deoxy-5-hydroxymethylcytidine-5'-diphosphate -> ADP + 2'-Deoxy-5-hydroxymethylcytidine-5'-triphosphate  (cytosol)
   Genes: 2695

50. 2'-Deoxycytidine 5'-monophosphate phosphohydrolase (rxn01218_c0), EC 3.1.3.-, 3.1.3.5
   H2O + dCMP -> Phosphate + Deoxycytidine  (cytosol)
   Genes: 684 or 849 or 498

51. Deoxycytidine aminohydrolase (rxn01800_c0), EC 3.5.4.14, 3.5.4.5
   H2O + H+ + Deoxycytidine -> NH3 + Deoxyuridine  (cytosol)
   Genes: 1839

52. ATP:deoxyuridine 5'-phosphotransferase (rxn01518_c0), EC 2.7.1.21
   ATP + Deoxyuridine -> ADP + H+ + dUMP  (cytosol)
   Genes: 2788

53. 2'-Deoxyuridine 5'-monophosphate phosphohydrolase (rxn01521_c0), EC 3.1.3.5
   H2O + dUMP -> Phosphate + Deoxyuridine  (cytosol)
   Genes: 684 or 849 or 498

54. 5,10-Methylenetetrahydrofolate:dUMP C-methyltransferase (rxn01520_c0), EC 2.1.1.45
   5-10-Methylenetetrahydrofolate + dUMP -> dTMP + Dihydrofolate  (cytosol)
   Genes: 631

55. Thymidylate 5'-phosphohydrolase (rxn01145_c0), EC 3.1.3.35, 3.1.3.5
   H2O + dTMP -> Phosphate + Thymidine  (cytosol)
   Genes: 684 or 849 or 498

56. ATP:thymidine 5'-phosphotransferase (rxn01143_c0), EC 2.7.1.21
   ATP + Thymidine -> ADP + H+ + dTMP  (cytosol)
   Genes: 2788

57. thymidine:phosphate deoxy-alpha-D-ribosyltransferase (rxn01146_c0), EC 2.4.2.2, 2.4.2.4
   Phosphate + Thymidine <-> Thymine + deoxyribose-1-phosphate  (cytosol)

58. Orotidine-5'-phosphate:diphosphate phospho-alpha-D-ribosyl-transferase (rxn01362_c0), EC 2.4.2.10
   PRPP + Orotate -> PPi + H+ + Orotidylic acid  (cytosol)
   Genes: 3949

59. orotidine-5'-phosphate carboxy-lyase (UMP-forming) (rxn00710_c0), EC 4.1.1.23
   H+ + Orotidylic acid -> CO2 + UMP  (cytosol)
   Genes: 2099

60. (S)-Dihydroorotate amidohydrolase (rxn01465_c0), EC 3.5.2.3
   H2O + S-Dihydroorotate <-> H+ + N-Carbamoyl-L-aspartate  (cytosol)
   Genes: 3628

61. Cytidine-5'-monophosphate phosphohydrolase (rxn00363_c0), EC 3.1.3.5, 3.1.3.91
   H2O + CMP -> Phosphate + Cytidine  (cytosol)
   Genes: 849 or 498 or 684

62. GTP:cytidine 5'-phosphotransferase (rxn00369_c0), EC 2.7.1.-, 2.7.1.48
   GTP + Cytidine -> GDP + CMP + H+  (cytosol)
   Genes: 3386

63. ATP:cytidine 5'-phosphotransferase (rxn00365_c0), EC 2.7.1.-, 2.7.1.213, 2.7.1.48
   ATP + Cytidine -> ADP + CMP + H+  (cytosol)
   Genes: 3386

64. Cytidine aminohydrolase (rxn01368_c0), EC 3.5.4.5
   H2O + H+ + Cytidine -> NH3 + Uridine  (cytosol)
   Genes: 1839

65. P1,P4-bis(5'-uridyl)-tetraphosphate uridylohydrolase (rxn00714_c0), EC 3.6.1.17
   H2O + UppppU -> UTP + H+ + UMP  (cytosol)
   Genes: 723

66. UDP phosphohydrolase (rxn00116_c0), EC 3.6.1.5, 3.6.1.6
   H2O + UDP -> Phosphate + 2 H+ + UMP  (cytosol)
   Genes: 476

67. hydrogen-carbonate:L-glutamine amido-ligase (ADP-forming, carbamate-phosphorylating) (rxn00414_c0), EC 6.3.5.5
   H2O + 2 ATP + L-Glutamine + H2CO3 -> 2 ADP + Phosphate + L-Glutamate + 2 H+ + Carbamoylphosphate  (cytosol)
   Genes: 1414 and 1413

68. Carbamoyl-phosphate:L-aspartate carbamoyltransferase (rxn01018_c0), EC 2.1.3.2
   L-Aspartate + Carbamoylphosphate -> Phosphate + H+ + N-Carbamoyl-L-aspartate  (cytosol)
   Genes: 406

69. Cytidine-5'-monophosphate phosphoribohydrolase (rxn00362_c0), EC 3.2.2.10
   H2O + CMP <-> ribose-5-phosphate + Cytosine  (cytosol)
   Genes: 961

70. Cytosine aminohydrolase (rxn00717_c0), EC 3.5.4.1
   H2O + H+ + Cytosine -> NH3 + Uracil  (cytosol)

71. N-Carbamoyl-beta-alanine amidohydrolase (rxn00654_c0), EC 3.5.1.6
   H2O + 2 H+ + 3-Ureidopropanoate -> CO2 + NH3 + beta-Alanine  (cytosol)